Pentose phosphate pathway in an organism or community that the file does not name
Subsystem of SRR9222068.asm1 (Gibbons-Lab/2021_microbiome_course_data), a genome-scale metabolic model of an organism or community that the file does not name. It holds 14 reactions and 15 genes.
The model file names no subsystems; reactions are grouped by the subsystem or pathway that their identifiers have in BiGG, VMH, KEGG or MetaCyc, so a group may be only a fragment of its pathway.

1. Glucose 6 phosphate isomerase (G6PI), EC 5.1.3.15, 5.3.1.9
   D-Glucose 6-phosphate ⇌ Beta D glucose 6 phosphate  (cytosol)
   Genes: k79_57_21
   MetaNetX MNXR99909

2. Beta-D-Glucose-6-phosphate NADP+ 1-oxoreductase (G6PBDH), EC 1.1.1.363, 1.1.1.49
   Beta D glucose 6 phosphate + NADP+ → 6-phospho-D-glucono-1,5-lactone + H+ + NADPH  (cytosol)
   KEGG R02736; MetaNetX MNXR99903

3. 6-phosphogluconolactonase (PGL), EC 3.1.1.31
   6-phospho-D-glucono-1,5-lactone + H2O → 6-Phospho-D-gluconate + H+  (cytosol)
   Genes: k79_152_104
   Rhea 12556, 12557; KEGG R02035; MetaNetX MNXR102539

4. 6-phosphogluconate dehydratase (EDD), EC 4.2.1.12
   6-Phospho-D-gluconate → 2-Dehydro-3-deoxy-D-gluconate 6-phosphate + H2O  (cytosol)
   Genes: k79_106_13
   Rhea 17277, 17278; KEGG R02036; MetaNetX MNXR97898

5. 2-dehydro-3-deoxy-phosphogluconate aldolase (EDA), EC 4.1.2.14, 4.1.2.55
   2-Dehydro-3-deoxy-D-gluconate 6-phosphate → Glyceraldehyde 3-phosphate + Pyruvate  (cytosol)
   Genes: k79_168_16
   Rhea 17089, 17090; KEGG R05605; MetaNetX MNXR97897

6. Transketolase (TKT1), EC 2.2.1.1
   Alpha-D-Ribose 5-phosphate + D-Xylulose 5-phosphate ⇌ Glyceraldehyde 3-phosphate + Sedoheptulose 7-phosphate  (cytosol)
   Genes: k79_129_57
   MetaNetX MNXR104868

7. Transketolase (TKT2), EC 2.2.1.1
   D-Erythrose 4-phosphate + D-Xylulose 5-phosphate ⇌ D-Fructose 6-phosphate + Glyceraldehyde 3-phosphate  (cytosol)
   Genes: k79_129_57
   Rhea 27626, 27627; KEGG R01830; MetaNetX MNXR104869

8. Phosphofructokinase (s7p) (PFK_3), EC 2.7.1.11
   ATP + Sedoheptulose 7-phosphate → ADP + H+ + Sedoheptulose 1,7-bisphosphate  (cytosol)
   Genes: k79_154_12
   Rhea 31443, 31444; KEGG R01843; MetaNetX MNXR102510

9. Sedoheptulose 1,7-bisphosphate D-glyceraldehyde-3-phosphate-lyase (FBA3), EC 4.1.2.13
   Sedoheptulose 1,7-bisphosphate ⇌ Dihydroxyacetone phosphate + D-Erythrose 4-phosphate  (cytosol)
   Genes: k79_113_13 or k79_145_23
   Rhea 30167, 30168; KEGG R01829; MetaNetX MNXR99461

10. Sedoheptulose-bisphosphatase (SBP), EC 3.1.3.11, 3.1.3.37
   H2O + Sedoheptulose 1,7-bisphosphate → Phosphate + Sedoheptulose 7-phosphate  (cytosol)
   Genes: k79_13_33 or k79_17_2
   Rhea 17461, 17462; KEGG R01845; MetaNetX MNXR104279

11. Phosphogluconate dehydrogenase (GND), EC 1.1.1.351, 1.1.1.44
   6-Phospho-D-gluconate + NADP+ → CO2 + NADPH + D-Ribulose 5-phosphate  (cytosol)
   Genes: k79_146_10
   Rhea 10116, 10117; KEGG R01528; MetaNetX MNXR100389

12. Ribulose 5-phosphate 3-epimerase (RPE), EC 5.1.3.1
   D-Ribulose 5-phosphate ⇌ D-Xylulose 5-phosphate  (cytosol)
   Genes: k79_195_6
   Rhea 13677, 13678; KEGG R01529; MetaNetX MNXR104083

13. Ribose-5-phosphate isomerase (RPI), EC 5.3.1.6
   Alpha-D-Ribose 5-phosphate ⇌ D-Ribulose 5-phosphate  (cytosol)
   Genes: k79_152_55 or k79_192_5
   MetaNetX MNXR104084

14. PPM2_2
   2-deoxy-alpha-D-ribose 1-phosphate → 2-Deoxy-D-ribose 5-phosphate + 2 H+  (cytosol)
   Genes: k79_177_31